One subsystem of AGORA2 Escherichia coli EC4203, a genome-scale metabolic model of Escherichia coli EC4203, version 2.01: 16 reactions and 18 genes.

reaction | equation | compartment | EC | gene rule | PMID
ATP:2-deoxy-5-hydroxymethylcytidine-5-diphosphate phosphotransferase | 2-Deoxy-5-hydroxymethylcytidine-5-diphosphate + ATP <=> 2-Deoxy-5-hydroxymethylcytidine-5-triphosphate + ADP | cytosol | - | WP_000963837.1 | -
Cytosine Deaminase | cytosine + H2O + H+ => Ammonium + uracil | cytosol | 3.5.4.1 | ECEC4203_RS23775 or WP_001301830.1 | -
Pyrimidine-Nucleoside Phosphorylase (Uracil) | phosphate + Uridine <=> alpha-D-Ribose 1-phosphate + uracil | cytosol | 2.4.2.2, 2.4.2.3 | WP_000045180.1 or ECEC4203_RS03350 | -
dCTP aminohydrolase (dUMP-forming) | dCTP + 2 H2O => dUMP + Ammonium + Diphosphate | cytosol | - | ECEC4203_RS11990 or WP_000553550.1 | -
5-Nucleotidase (dUMP) | dUMP + H2O => Deoxyuridine + phosphate | cytosol | 3.1.3.5, 3.1.3.89 | ECEC4203_RS23060 or ECEC4203_RS08950 | -
Dihydropyrimidinase (5, 6-Dihydrouracil) | 5,6-dihydrouracil + H2O => N-carbamoyl-beta-alaninate + H+ | cytosol | 3.5.2.2 | ECEC4203_RS01680 | -
Dihydropyrimidinase (Dihydrothymine) | 5,6-dihydrothymine + H2O => 3-Ureidoisobutyrate + H+ | cytosol | 3.5.2.2 | ECEC4203_RS01680 | -
DUTP Diphosphatase | dUTP + H2O => dUMP + H+ + Diphosphate | cytosol | 3.6.1.-, 3.6.1.23, 3.6.1.9 | (ECEC4203_RS04465 or WP_000976070.1) or (WP_001281927.1 or ECEC4203_RS07330 or WP_001301859.1) | -
5-Methylcytosine aminohydrolase | 5-Methylcytosine + H2O + H+ => Ammonium + Thymine | cytosol | 3.5.4.1 | ECEC4203_RS23775 or WP_001301830.1 | -
Thymidine Phosphorylase | phosphate + Thymidine <=> 2-Deoxy-D-ribose 1-phosphate + Thymine | cytosol | 2.4.2.2, 2.4.2.4 | WP_000477811.1 or ECEC4203_RS00640 | -
5-Nucleotidase (UMP) | H2O + UMP => phosphate + Uridine | cytosol | 3.1.3.5 | ECEC4203_RS23060 | -
5-Nucleotidase (dCMP) | dCMP + H2O => Deoxycytidine + phosphate | cytosol | 3.1.3.5, 3.1.3.89 | ECEC4203_RS23060 | -
Deoxycytidine Deaminase | Deoxycytidine + H2O + H+ => Deoxyuridine + Ammonium | cytosol | 3.5.4.5 | (ECEC4203_RS11990 or WP_000553550.1) or ECEC4203_RS22805 | -
5-Nucleotidase (CMP) | CMP + H2O => Cytidine + phosphate | cytosol | 3.1.3.5, 3.1.3.91 | ECEC4203_RS23060 | -
Cytidine Deaminase | Cytidine + H2O + H+ => Ammonium + Uridine | cytosol | 3.5.4.5 | (ECEC4203_RS11990 or WP_000553550.1) or ECEC4203_RS22805 | -
5-Nucleotidase (dTMP) | dTMP + H2O => phosphate + Thymidine | cytosol | 3.1.3.35, 3.1.3.5, 3.1.3.89 | ECEC4203_RS23060 | -

Genes: WP_000963837.1, ECEC4203_RS23775, WP_001301830.1, ECEC4203_RS11990, WP_000553550.1, ECEC4203_RS22805, ECEC4203_RS01680, ECEC4203_RS04465, WP_000976070.1, WP_001281927.1, ECEC4203_RS07330, WP_001301859.1, ECEC4203_RS23060, ECEC4203_RS08950, WP_000045180.1, ECEC4203_RS03350, WP_000477811.1, ECEC4203_RS00640

Subsystem: Pyrimidine catabolism